Reactions with no subsystem in Lactobacillus sp. HMSC078F07 (part 1 of 2)
Subsystem of Lactobacillus sp. HMSC078F07 (Tjmoutinho/Lactobacillus), a genome-scale metabolic model of Lactobacillus sp. HMSC078F07. It holds 298 reactions and 220 genes.

1. N-Acyl-L-aspartate amidohydrolase, EC 3.5.1.15
   H2O + N-Acyl-L-aspartate <=> L-Aspartate + Carboxylic acid  (cytosol)
   Genes: 1715181_._3_._peg_._1275

2. aminopeptidase, EC 3.4.13.18
   H2O + gly-asp-L <=> Glycine + L-Aspartate  (cytosol)
   Genes: 1715181_._3_._peg_._2647 or (1715181_._3_._peg_._2082 or 1715181_._3_._peg_._247)

3. Gly-Phe aminopeptidase, EC 3.4.11.2
   H2O + Gly-Phe <=> Glycine + L-Phenylalanine  (cytosol)
   Genes: 1715181_._3_._peg_._2647 or (1715181_._3_._peg_._2082 or 1715181_._3_._peg_._247)

4. aminopeptidase, EC 3.4.13.18
   H2O + L-alanylglycine <=> Glycine + L-Alanine  (cytosol)
   Genes: 1715181_._3_._peg_._2647 or (1715181_._3_._peg_._2082 or 1715181_._3_._peg_._247)

5. Gly-Try aminopeptidase, EC 3.4.11.2
   H2O + Gly-Tyr <=> Glycine + L-Tyrosine  (cytosol)
   Genes: 1715181_._3_._peg_._2647 or (1715181_._3_._peg_._2082 or 1715181_._3_._peg_._247)

6. aminopeptidase, EC 3.4.13.18
   H2O + Gly-Gln <=> Glycine + L-Glutamine  (cytosol)
   Genes: 1715181_._3_._peg_._2647 or (1715181_._3_._peg_._2082 or 1715181_._3_._peg_._247)

7. Gly-Cys aminopeptidase, EC 3.4.11.2
   H2O + Gly-Cys <=> Glycine + L-Cysteine  (cytosol)
   Genes: 1715181_._3_._peg_._2647 or (1715181_._3_._peg_._2082 or 1715181_._3_._peg_._247)

8. methionyl aminopeptidase
   H2O + gly-glu-L <=> L-Glutamate + Glycine  (cytosol)
   Genes: 1715181_._3_._peg_._2647 or (1715181_._3_._peg_._2082 or 1715181_._3_._peg_._247)

9. 10-Formyltetrahydrofolate:L-glutamate ligase (ADP-forming), EC 6.3.2.12, 6.3.2.17
   ATP + L-Glutamate + 10-Formyltetrahydrofolate => ADP + Phosphate + H+ + 10-Formyl-THF-L-glutamate  (cytosol)
   Genes: 1715181_._3_._peg_._2413 and 1715181_._3_._peg_._2413

10. methionyl aminopeptidase
   H2O + ala-L-glu-L <=> L-Glutamate + L-Alanine  (cytosol)
   Genes: 1715181_._3_._peg_._2647 or (1715181_._3_._peg_._2082 or 1715181_._3_._peg_._247)

11. 4-Hydroxy-L-glutamate:2-oxoglutarate aminotransferase, EC 2.6.1.23
   2-Oxoglutarate + 4-Hydroxy-L-glutamate <=> L-Glutamate + 4-Hydroxy-2-oxoglutarate  (cytosol)
   Genes: 1715181_._3_._peg_._1931 or 1715181_._3_._peg_._246

12. ATP:L-glutamate 1-phosphotransferase, EC 2.7.2.13
   ATP + L-Glutamate + H+ <=> ADP + L-Glutamyl 1-phosphate  (cytosol)
   Genes: 1715181_._3_._peg_._551

13. GramPositiveBiomass auto biomass
   41.2914 ATP + 0.00793966 NAD + 0.00793966 NADP + 0.00793966 CoA + 0.00793966 FAD + 0.00793966 Pyridoxal phosphate + 0.00793966 S-Adenosyl-L-methionine + 0.261005 L-Glutamate + 0.00793966 Heme + 0.00793966 Mn2+ + 0.409331 Glycine + 0.00793966 Zn2+ + 0.267561 L-Alanine + 0.0424026 GTP + 0.323695 L-Lysine + 0.148326 L-Aspartate + 0.00793966 GSH + 0.00793966 Sulfate + 0.193398 L-Arginine + 0.0261242 CTP + 0.261005 L-Glutamine + 0.216753 L-Serine + 0.00793966 TPP + 0.00793966 Cu2+ + 0.113498 L-Methionine + 0.0282247 UTP + 0.00793966 Ca2+ + 0.0544956 L-Tryptophan + 0.176189 L-Phenylalanine + 41.257 H+ + 0.11104 L-Tyrosine + 0.056954 L-Cysteine + 0.00793966 Tetrahydrofolate + 0.00793966 Cl- + 0.34746 L-Leucine + 0.0143832 dATP + 0.00793966 Putrescine + 0.0819482 L-Histidine + 0.161028 L-Proline + 0.148326 L-Asparagine + 0.00793966 Co2+ + 0.307716 L-Valine + 0.186842 L-Threonine + 0.00793966 Calomide + 0.00793966 10-Formyltetrahydrofolate + 0.00793966 K+ + 0.00793966 Riboflavin + 0.0124912 dGTP + 0.00793966 Mg + 0.00793966 Spermidine + 0.270429 L-Isoleucine + 0.00793966 5-Methyltetrahydrofolate + 0.0124912 dCTP + 0.0143832 TTP + 0.00793966 Siroheme + 0.00180606 Bactoprenyl diphosphate + 0.00793966 Fe2+ + 0.00793966 fe3 + 0.00180606 tcam + 0.00793966 ACP + 0.00793966 2-Demethylmenaquinone 8 + 0.00793966 Menaquinone 8 + 0.00858713 phosphatidylethanolamine dioctadecanoyl + 0.00858713 Phosphatidylglycerol dioctadecanoyl + 0.00793966 Ubiquinone-8 + 0.00180606 Peptidoglycan polymer (n subunits) + 0.00180606 glycerol teichoic acid (n=45), linked, unsubstituted + 0.00180606 glycerol teichoic acid (n=45), linked, D-ala substituted + 0.00180606 glycerol teichoic acid (n=45), linked, glucose substituted + 0.00858713 Diisoheptadecanoylphosphatidylethanolamine + 0.00858713 Dianteisoheptadecanoylphosphatidylethanolamine + 0.00858713 Diisoheptadecanoylphosphatidylglycerol + 0.00858713 Dianteisoheptadecanoylphosphatidylglycerol + 0.00180606 Stearoyllipoteichoic acid (n=24), linked, unsubstituted + 0.00180606 Isoheptadecanoyllipoteichoic acid (n=24), linked, unsubstituted + 0.00180606 Anteisoheptadecanoyllipoteichoic acid (n=24), linked, unsubstituted + 0.00180606 Stearoyllipoteichoic acid (n=24), linked, glucose substituted + 0.00180606 Isoheptadecanoyllipoteichoic acid (n=24), linked, glucose substituted + 0.00180606 Anteisoheptadecanoyllipoteichoic acid (n=24), linked, glucose substituted + 0.00180606 Stearoyllipoteichoic acid (n=24), linked, N-acetyl-D-glucosamine + 0.00180606 Isoheptadecanoyllipoteichoic acid (n=24), linked, N-acetyl-D-glucosamine + 0.00180606 Anteisoheptadecanoyllipoteichoic acid (n=24), linked, N-acetyl-D-glucosamine + 0.00180606 Stearoyllipoteichoic acid (n=24), linked, D-alanine substituted + 0.00180606 Isoheptadecanoyllipoteichoic acid (n=24), linked, D-alanine substituted + 0.00180606 Anteisoheptadecanoyllipoteichoic acid (n=24), linked, D-alanine substituted + 0.00858713 Stearoylcardiolipin (B. subtilis) + 0.00858713 Isoheptadecanoylcardiolipin (B. subtilis) + 0.00858713 Anteisoheptadecanoylcardiolipin (B. subtilis) + Protein biosynthesis + DNA replication + RNA transcription => 45.354 H2O + 41.257 ADP + 41.2491 Phosphate + 0.184895 PPi + 0.00793966 Dimethylbenzimidazole + 0.00793966 Cobinamide + Biomass + 0.00793966 apo-ACP + 0.00722423 Peptidoglycan polymer (n-1 subunits)  (cytosol)

14. Peptidoglycan subunit synthesis
   Undecaprenyl-diphospho-N-acetylmuramoyl--N-acetylglucosamine-L-ala-D-glu-meso-2-6-diaminopimeloyl-D-ala-D-ala + Peptidoglycan polymer (n-1 subunits) <=> Bactoprenyl diphosphate + Peptidoglycan polymer (n subunits)  (cytosol)
   Genes: 1715181_._3_._peg_._1926 or 1715181_._3_._peg_._2184 or 1715181_._3_._peg_._2839

15. Teichoic acid (D-alanine substituted) export, EC 3.6.3.40
   Prenol-45n teichoic acid-alanine substituted + Peptidoglycan polymer (n-1 subunits) => H+ + Undecaprenylphosphate + glycerol teichoic acid (n=45), linked, D-ala substituted  (cytosol)

16. Teichoic acid (unsubstituted) export, EC 3.6.3.40
   Prenol-45n teichoic acid + Peptidoglycan polymer (n-1 subunits) => H+ + Undecaprenylphosphate + glycerol teichoic acid (n=45), linked, unsubstituted  (cytosol)

17. Teichoic acid (glucose substituted) export, EC 3.6.3.40
   Prenol-45n teichoic acid-glucose substituted + Peptidoglycan polymer (n-1 subunits) => H+ + Undecaprenylphosphate + glycerol teichoic acid (n=45), linked, glucose substituted  (cytosol)

18. methionyl aminopeptidase
   H2O + ala-L-Thr-L <=> L-Alanine + L-Threonine  (cytosol)
   Genes: 1715181_._3_._peg_._2647 or (1715181_._3_._peg_._2082 or 1715181_._3_._peg_._247)

19. aminopeptidase, EC 3.4.13.18
   H2O + Ala-Gln <=> L-Alanine + L-Glutamine  (cytosol)
   Genes: 1715181_._3_._peg_._2647 or (1715181_._3_._peg_._2082 or 1715181_._3_._peg_._247)

20. aminopeptidase, EC 3.4.13.18
   H2O + ala-L-asp-L <=> L-Alanine + L-Aspartate  (cytosol)
   Genes: 1715181_._3_._peg_._2647 or (1715181_._3_._peg_._2082 or 1715181_._3_._peg_._247)

21. aminopeptidase, EC 3.4.13.18
   H2O + Ala-His <=> L-Alanine + L-Histidine  (cytosol)
   Genes: 1715181_._3_._peg_._2647 or (1715181_._3_._peg_._2082 or 1715181_._3_._peg_._247)

22. methionyl aminopeptidase
   H2O + H+ + met-L-ala-L <=> L-Alanine + L-Methionine  (cytosol)
   Genes: 1715181_._3_._peg_._2647 or (1715181_._3_._peg_._2082 or 1715181_._3_._peg_._247)

23. aminopeptidase, EC 3.4.13.18
   H2O + Gly-Met <=> Glycine + L-Methionine  (cytosol)
   Genes: 1715181_._3_._peg_._2647 or (1715181_._3_._peg_._2082 or 1715181_._3_._peg_._247)

24. Gly-Leu aminopeptidase, EC 3.4.11.2
   H2O + Gly-Leu <=> Glycine + L-Leucine  (cytosol)
   Genes: 1715181_._3_._peg_._2647 or (1715181_._3_._peg_._2082 or 1715181_._3_._peg_._247)

25. Glycodeoxycholate amidohydrolase, EC 3.5.1.24
   H2O + Glycodeoxycholate <=> Glycine + Deoxycholate  (cytosol)
   Genes: 1715181_._3_._peg_._2624

26. methionyl aminopeptidase
   H2O + gly-asn-L <=> Glycine + L-Asparagine  (cytosol)
   Genes: 1715181_._3_._peg_._2647 or (1715181_._3_._peg_._2082 or 1715181_._3_._peg_._247)

27. Taurodeoxycholate amidohydrolase, EC 3.5.1.24
   H2O + Taurodeoxycholate <=> Taurine + Deoxycholate  (cytosol)
   Genes: 1715181_._3_._peg_._2624

28. N(alpha)-Benzyloxycarbonyl-L-leucine urethanehydrolase, EC 3.5.1.64
   H2O + H+ + N(alpha)-Benzyloxycarbonyl-L-leucine <=> CO2 + L-Leucine + Phenylcarbinol  (cytosol)
   Genes: 1715181_._3_._peg_._1992

29. L-Histidinol:NAD+ oxidoreductase, EC 1.1.1.23
   H2O + 2 NAD + L-Histidinol <=> 2 NADH + 3 H+ + L-Histidine  (cytosol)
   Genes: 1715181_._3_._peg_._2229

30. thiazole phosphate synthesis
   ATP + L-Tyrosine + L-Cysteine + 1-deoxy-D-xylulose5-phosphate => H2O + CO2 + PPi + AMP + L-Alanine + 2 H+ + 4-Methyl-5--2-phosphoethyl-thiazole + 4-Hydroxy-benzylalcohol  (cytosol)
   Genes: 1715181_._3_._peg_._2372

31. O-Acylcarnitine acylhydrolase, EC 3.1.1.28
   H2O + O-Acylcarnitine <=> Carboxylic acid + H+ + Carnitine  (cytosol)
   Genes: 1715181_._3_._peg_._629

32. Acyl-CoA hydrolase, EC 3.1.2.18, 3.1.2.19, 3.1.2.20
   H2O + Acyl-CoA <=> CoA + Carboxylic acid + 2 H+  (cytosol)
   Genes: 1715181_._3_._peg_._1030

33. palmitoyl-lipoteichoic acid synthesis (n=24), linked, glucose substituted, EC 2.4.1.52
   24 UDP-glucose + Palmitoyllipoteichoic acid (n=24), linked, unsubstituted <=> 24 UDP + Palmitoyllipoteichoic acid (n=24), linked, glucose substituted  (cytosol)
   Genes: 1715181_._3_._peg_._243 or 1715181_._3_._peg_._244 or 1715181_._3_._peg_._576 or 1715181_._3_._peg_._577

34. FACOAL160(ISO), EC 6.2.1.3
   ATP + CoA + fa6 => PPi + AMP + fa6coa  (cytosol)
   Genes: 1715181_._3_._peg_._1412

35. 14-methyl-pentadecanoyl-ACP:[acyl-carrier-protein] transferase, EC 2.3.1.0
   CoA + 2 H+ + 14-methyl-pentadecanoyl-ACP <=> fa6coa + ACP  (cytosol)
   Genes: 1715181_._3_._peg_._888

36. [Acyl-carrier-protein] acetyltransferase
   CoA + Myristoyl-ACP <=> Myristoyl-CoA + ACP  (cytosol)
   Genes: 1715181_._3_._peg_._888

37. stearyl-ACP:[acyl-carrier-protein] transferase, EC 2.3.1.3
   CoA + H+ + Octodecanoyl-ACP <=> strcoa + ACP  (cytosol)
   Genes: 1715181_._3_._peg_._888

38. 13-methyl-tetra-decanoyl-ACP:[acyl-carrier-protein] transferase, EC 2.3.1.0
   CoA + 2 H+ + 13-methyl-tetra-decanoyl-ACP <=> fa3coa + ACP  (cytosol)
   Genes: 1715181_._3_._peg_._888

39. 2-methylbutanoyl-CoA:[acyl-carrier-protein] transferase, EC 2.3.1.0
   2-Methylbutyryl-CoA + ACP <=> CoA + H+ + 2-methylbutyryl-ACP  (cytosol)
   Genes: 1715181_._3_._peg_._888

40. 4-methyl-3-oxo-hexanoyl-ACP:malonyl-[acyl-carrier-protein] C-acyltransferase (decarboxylating), EC 2.3.1.0
   Malonyl-acyl-carrierprotein- + 2-methylbutyryl-ACP => CO2 + ACP + 4-methyl-3-oxo-hexanoyl-ACP  (cytosol)
   Genes: 1715181_._3_._peg_._885 and 1715181_._3_._peg_._890

41. 2-methylpropionyl-CoA:[acyl-carrier-protein] transferase, EC 2.3.1.0
   Isobutyryl-CoA + ACP <=> CoA + H+ + isobutyryl-ACP  (cytosol)
   Genes: 1715181_._3_._peg_._888

42. 2-methylpropionyl-ACP:malonyl-[acyl-carrier-protein] C-acyltransferase (decarboxylating), EC 2.3.1.0
   Malonyl-acyl-carrierprotein- + isobutyryl-ACP => CO2 + ACP + 4-methyl-3-oxo-pentanoyl-ACP  (cytosol)
   Genes: 1715181_._3_._peg_._885 and 1715181_._3_._peg_._890

43. 14-methyl-hexa-decanoyl-ACP:[acyl-carrier-protein] transferase, EC 2.3.1.0
   CoA + 2 H+ + 14-methyl-hexa-decanoyl-ACP <=> fa12coa + ACP  (cytosol)
   Genes: 1715181_._3_._peg_._888

44. anteisoheptadecanoyl-glycerol-3-phosphate O-acyltransferase, EC 2.3.1.15
   Glycerol-3-phosphate + fa12coa => CoA + 1-anteisoheptadecanoyl-sn-glycerol 3-phosphate  (cytosol)

45. anteisoheptadecanoyl-1-acylglycerol-3-phosphate O-acyltransferase, EC 2.3.1.51
   fa12coa + 1-anteisoheptadecanoyl-sn-glycerol 3-phosphate => CoA + H+ + 1,2-dianteisoheptadecanoyl-sn-glycerol 3-phosphate  (cytosol)

46. anteisoheptadecanoyl-Diacylglycerol kinase, EC 2.7.1.107
   ATP + 1,2-Dianteisoheptadecanoyl-sn-glycerol <=> ADP + 1,2-dianteisoheptadecanoyl-sn-glycerol 3-phosphate  (cytosol)
   Genes: 1715181_._3_._peg_._1961

47. anteisoheptadecanoyl-phosphatidate cytidylyltransferase, EC 2.7.7.41
   CTP + 1,2-dianteisoheptadecanoyl-sn-glycerol 3-phosphate <=> PPi + H+ + CDP-1,2-dianteisoheptadecanoylglycerol  (cytosol)
   Genes: 1715181_._3_._peg_._2019

48. anteisoheptadecanoyl-CDPdiacylglycerol:sn-glycerol-3-phosphate 3-phosphatidyltransferase, EC 2.7.8.5
   Glycerol-3-phosphate + CDP-1,2-dianteisoheptadecanoylglycerol <=> CMP + Dianteisoheptadecanoylphosphatidylglycerophosphate  (cytosol)
   Genes: 1715181_._3_._peg_._612

49. anteisoheptadecanoyl-Phosphatidylglycerophosphate phosphohydrolase, EC 3.1.3.27
   H2O + Dianteisoheptadecanoylphosphatidylglycerophosphate => Phosphate + H+ + Dianteisoheptadecanoylphosphatidylglycerol  (cytosol)

50. anteisoheptadecanoyl-cardiolipin synthase
   2 Dianteisoheptadecanoylphosphatidylglycerol => Glycerol + Anteisoheptadecanoylcardiolipin (B. subtilis)  (cytosol)

51. Glycerophosphodiester phosphodiesterase (Glycerophosphoglycerol), EC 3.1.4.46
   H2O + Glycerophosphoglycerol <=> H+ + Glycerol-3-phosphate + Glycerol  (cytosol)
   Genes: 1715181_._3_._peg_._1277 or 1715181_._3_._peg_._157 or 1715181_._3_._peg_._2192

52. isopentadecanoyl-CDPdiacylglycerol:sn-glycerol-3-phosphate 3-phosphatidyltransferase, EC 2.7.8.5
   Glycerol-3-phosphate + CDP-1,2-diisopentadecanoylglycerol <=> CMP + Diisopentadecanoylphosphatidylglycerophosphate  (cytosol)
   Genes: 1715181_._3_._peg_._612

53. anteisopentadecanoyl-CDPdiacylglycerol:sn-glycerol-3-phosphate 3-phosphatidyltransferase, EC 2.7.8.5
   Glycerol-3-phosphate + CDP-1,2-dianteisopentadecanoylglycerol <=> CMP + Dianteisopentadecanoylphosphatidylglycerophosphate  (cytosol)
   Genes: 1715181_._3_._peg_._612

54. Phosphatidylglycerol synthase (n-C16:0), EC 2.7.8.5
   Glycerol-3-phosphate + CDP-1,2-dihexadecanoylglycerol <=> CMP + Phosphatidylglycerophosphate dihexadecanoyl  (cytosol)
   Genes: 1715181_._3_._peg_._612

55. Phosphatidylglycerol synthase (n-C18:1), EC 2.7.8.5
   Glycerol-3-phosphate + CDP-1,2-dioctadec-11-enoylglycerol <=> CMP + Phosphatidylglycerophosphate dioctadec-11-enoyl  (cytosol)
   Genes: 1715181_._3_._peg_._612

56. isohexadecanoyl-CDPdiacylglycerol:sn-glycerol-3-phosphate 3-phosphatidyltransferase, EC 2.7.8.5
   Glycerol-3-phosphate + CDP-1,2-diisohexadecanoylglycerol <=> CMP + Diisohexadecanoylphosphatidylglycerophosphate  (cytosol)
   Genes: 1715181_._3_._peg_._612

57. glycerol-3-phosphate dehydrogenase (menaquinone-8), EC 1.1.99.5
   Glycerol-3-phosphate + Menaquinone 8 => Glycerone-phosphate + Menaquinol 8  (cytosol)
   Genes: 1715181_._3_._peg_._2688

58. Phosphatidylglycerol synthase (n-C18:0), EC 2.7.8.5
   Glycerol-3-phosphate + CDP-1,2-dioctadecanoylglycerol <=> CMP + Phosphatidylglycerophosphate dioctadecanoyl  (cytosol)
   Genes: 1715181_._3_._peg_._612

59. Phosphatidylglycerol synthase (n-C14:1), EC 2.7.8.5
   Glycerol-3-phosphate + CDP-1,2-ditetradec-7-enoylglycerol <=> CMP + Phosphatidylglycerophosphate ditetradec-7-enoyl  (cytosol)
   Genes: 1715181_._3_._peg_._612

60. Phosphatidylglycerol synthase (n-C14:0), EC 2.7.8.5
   Glycerol-3-phosphate + CDP-1,2-ditetradecanoylglycerol <=> CMP + Phosphatidylglycerophosphate ditetradecanoyl  (cytosol)
   Genes: 1715181_._3_._peg_._612

61. isoheptadecanoyl-CDPdiacylglycerol:sn-glycerol-3-phosphate 3-phosphatidyltransferase, EC 2.7.8.5
   Glycerol-3-phosphate + CDP-1,2-diisoheptadecanoylglycerol <=> CMP + Diisoheptadecanoylphosphatidylglycerophosphate  (cytosol)
   Genes: 1715181_._3_._peg_._612

62. isoheptadecanoyl-Phosphatidylglycerophosphate phosphohydrolase, EC 3.1.3.27
   H2O + Diisoheptadecanoylphosphatidylglycerophosphate => Phosphate + H+ + Diisoheptadecanoylphosphatidylglycerol  (cytosol)

63. isoheptadecanoyl-cardiolipin synthase
   2 Diisoheptadecanoylphosphatidylglycerol => Glycerol + Isoheptadecanoylcardiolipin (B. subtilis)  (cytosol)

64. isotetradecanoyl-CDPdiacylglycerol:sn-glycerol-3-phosphate 3-phosphatidyltransferase, EC 2.7.8.5
   Glycerol-3-phosphate + CDP-1,2-diisotetradecanoylglycerol <=> CMP + Diisotetradecanoylphosphatidylglycerophosphate  (cytosol)
   Genes: 1715181_._3_._peg_._612

65. Phosphatidylglycerol synthase (n-C12:0), EC 2.7.8.5
   Glycerol-3-phosphate + CDP-1,2-didodecanoylglycerol <=> CMP + Phosphatidylglycerophosphate didodecanoyl  (cytosol)
   Genes: 1715181_._3_._peg_._612

66. Phosphatidylglycerol synthase (n-C16:1), EC 2.7.8.5
   Glycerol-3-phosphate + CDP-1,2-dihexadec-9-enoylglycerol <=> CMP + Phosphatidylglycerophosphate dihexadec-9-enoyl  (cytosol)
   Genes: 1715181_._3_._peg_._612

67. Lysophospholipase L2 (2-acylglycerophosphotidate, n-C18:0), EC 3.1.1.5
   2 H+ + Glycerol-3-phosphate + ocdca => H2O + 2-octadecanoyl-sn-glycerol 3-phosphate  (cytosol)

68. Phospholipase A1 (phosphatidate, n-C18:0) (periplasm), EC 3.1.1.32
   H+ + ocdca + 2-octadecanoyl-sn-glycerol 3-phosphate => H2O + 1,2-dioctadecanoyl-sn-glycerol 3-phosphate  (cytosol)

69. CDP-diacylglycerol synthetase (n-C18:0), EC 2.7.7.41
   CTP + 1,2-dioctadecanoyl-sn-glycerol 3-phosphate <=> PPi + H+ + CDP-1,2-dioctadecanoylglycerol  (cytosol)
   Genes: 1715181_._3_._peg_._2019

70. diacylglycerol kinase (n-C18:0), EC 2.7.1.107
   ATP + 1,2-Diacyl-sn-glycerol dioctadecanoyl <=> ADP + 1,2-dioctadecanoyl-sn-glycerol 3-phosphate  (cytosol)
   Genes: 1715181_._3_._peg_._1961

71. isoheptadecanoyl-glycerol-3-phosphate O-acyltransferase, EC 2.3.1.15
   Glycerol-3-phosphate + fa11coa => CoA + 1-isoheptadecanoyl-sn-glycerol 3-phosphate  (cytosol)

72. isoheptadecanoyl-1-acylglycerol-3-phosphate O-acyltransferase, EC 2.3.1.51
   fa11coa + 1-isoheptadecanoyl-sn-glycerol 3-phosphate => CoA + H+ + 1,2-diisoheptadecanoyl-sn-glycerol 3-phosphate  (cytosol)

73. isoheptadecanoyl-Diacylglycerol kinase, EC 2.7.1.107
   ATP + 1,2-Diisoheptadecanoyl-sn-glycerol <=> ADP + 1,2-diisoheptadecanoyl-sn-glycerol 3-phosphate  (cytosol)
   Genes: 1715181_._3_._peg_._1961

74. isoheptadecanoyl-phosphatidate cytidylyltransferase, EC 2.7.7.41
   CTP + 1,2-diisoheptadecanoyl-sn-glycerol 3-phosphate <=> PPi + H+ + CDP-1,2-diisoheptadecanoylglycerol  (cytosol)
   Genes: 1715181_._3_._peg_._2019

75. isoheptadecanoyl-CDPdiacylglycerol-serine O-phosphatidyltransferase, EC 2.7.8.8
   L-Serine + CDP-1,2-diisoheptadecanoylglycerol => CMP + 2 H+ + Diisoheptadecanoylphosphatidylserine  (cytosol)

76. isoheptadecanoyl-phosphatidylserine decarboxylase, EC 4.1.1.65
   2 H+ + Diisoheptadecanoylphosphatidylserine => CO2 + Diisoheptadecanoylphosphatidylethanolamine  (cytosol)

77. anteisoheptadecanoyl-CDPdiacylglycerol-serine O-phosphatidyltransferase, EC 2.7.8.8
   L-Serine + CDP-1,2-dianteisoheptadecanoylglycerol => CMP + 2 H+ + Dianteisoheptadecanoylphosphatidylserine  (cytosol)

78. anteisoheptadecanoyl-phosphatidylserine decarboxylase, EC 4.1.1.65
   2 H+ + Dianteisoheptadecanoylphosphatidylserine => CO2 + Dianteisoheptadecanoylphosphatidylethanolamine  (cytosol)

79. 12-methyl-tetra-decanoyl-ACP:[acyl-carrier-protein] transferase, EC 2.3.1.0
   CoA + 2 H+ + 12-methyl-tetra-decanoyl-ACP <=> fa4coa + ACP  (cytosol)
   Genes: 1715181_._3_._peg_._888

80. 12-methyl-tridecanoyl-ACP:[acyl-carrier-protein] transferase, EC 2.3.1.0
   CoA + 2 H+ + 12-methyl-tridecanoyl-ACP <=> fa1coa + ACP  (cytosol)
   Genes: 1715181_._3_._peg_._888

81. 15-methyl-hexa-decanoyl-ACP:[acyl-carrier-protein] transferase, EC 2.3.1.0
   CoA + 2 H+ + 15-methyl-hexa-decanoyl-ACP <=> fa11coa + ACP  (cytosol)
   Genes: 1715181_._3_._peg_._888

82. 3-methylbutanoyl-CoA:[acyl-carrier-protein] transferase, EC 2.3.1.0
   Isovaleryl-CoA + ACP <=> CoA + H+ + isovaleryl-ACP  (cytosol)
   Genes: 1715181_._3_._peg_._888

83. 3-methylbutanoyl-ACP:malonyl-[acyl-carrier-protein] C-acyltransferase (decarboxylating), EC 2.3.1.0
   Malonyl-acyl-carrierprotein- + isovaleryl-ACP => CO2 + ACP + 5-methyl-3-oxo-hexanoyl-ACP  (cytosol)
   Genes: 1715181_._3_._peg_._885 and 1715181_._3_._peg_._890

84. 5-methyl-3-oxo-hexanoyl-ACP:NADP+ oxidoreductase, EC 1.1.1.0
   NADPH + H+ + 5-methyl-3-oxo-hexanoyl-ACP => NADP + 5-methyl-3-hydroxy-hexanoyl-ACP  (cytosol)

85. 5-methyl-3-hydroxy-hexanoyl-ACP hydro-lyase, EC 4.2.1.0
   5-methyl-3-hydroxy-hexanoyl-ACP => H2O + 5-methyl-trans-hex-2-enoyl-ACP  (cytosol)

86. 5-methyl-trans-hex-2-enoyl-ACP:NADP+ oxidoreductase (A-specific), EC 1.3.1.0
   NADPH + H+ + 5-methyl-trans-hex-2-enoyl-ACP => NADP + 5-methyl-hexanoyl-ACP  (cytosol)

87. 5-methyl-hexanoyl-ACP:malonyl-[acyl-carrier-protein] C-acyltransferase (decarboxylating), EC 2.3.1.0
   Malonyl-acyl-carrierprotein- + 5-methyl-hexanoyl-ACP => CO2 + ACP + 7-methyl-3-oxo-octanoyl-ACP  (cytosol)
   Genes: 1715181_._3_._peg_._885 and 1715181_._3_._peg_._890

88. 7-methyl-3-oxo-octanoyl-ACP:NADP+ oxidoreductase, EC 1.1.1.0
   NADPH + H+ + 7-methyl-3-oxo-octanoyl-ACP => NADP + 7-methyl-3-hydroxy-octanoyl-ACP  (cytosol)

89. 7-methyl-3-hydroxy-octanoyl-ACP hydro-lyase, EC 4.2.1.0
   7-methyl-3-hydroxy-octanoyl-ACP => H2O + 7-methyl-trans-oct-2-enoyl-ACP  (cytosol)

90. 7-methyl-trans-oct-2-enoyl-ACP:NADP+ oxidoreductase (A-specific), EC 1.3.1.0
   NADPH + H+ + 7-methyl-trans-oct-2-enoyl-ACP => NADP + 7-methyl-octanoyl-ACP  (cytosol)

91. 7-methyl-octanoyl-ACP:malonyl-[acyl-carrier-protein] C-acyltransferase (decarboxylating), EC 2.3.1.0
   Malonyl-acyl-carrierprotein- + 7-methyl-octanoyl-ACP => CO2 + ACP + 9-methyl-3-oxo-decanoyl-ACP  (cytosol)
   Genes: 1715181_._3_._peg_._885 and 1715181_._3_._peg_._890

92. 9-methyl-3-oxo-decanoyl-ACP:NADP+ oxidoreductase, EC 1.1.1.0
   NADPH + H+ + 9-methyl-3-oxo-decanoyl-ACP => NADP + 9-methyl-3-hydroxy-decanoyl-ACP  (cytosol)

93. 9-methyl-3-hydroxy-decanoyl-ACP hydro-lyase, EC 4.2.1.0
   9-methyl-3-hydroxy-decanoyl-ACP => H2O + 9-methyl-trans-dec-2-enoyl-ACP  (cytosol)

94. 9-methyl-trans-dec-2-enoyl-ACP:NADP+ oxidoreductase (A-specific), EC 1.3.1.0
   NADPH + H+ + 9-methyl-trans-dec-2-enoyl-ACP => NADP + 9-methyl-decanoyl-ACP  (cytosol)

95. 9-methyl-decanoyl-ACP:malonyl-[acyl-carrier-protein] C-acyltransferase (decarboxylating), EC 2.3.1.0
   Malonyl-acyl-carrierprotein- + 9-methyl-decanoyl-ACP => CO2 + ACP + 11-methyl-3-oxo-dodecanoyl-ACP  (cytosol)
   Genes: 1715181_._3_._peg_._885 and 1715181_._3_._peg_._890

96. 11-methyl-3-oxo-dodecanoyl-ACP:NADP+ oxidoreductase, EC 1.1.1.0
   NADPH + H+ + 11-methyl-3-oxo-dodecanoyl-ACP => NADP + 11-methyl-3-hydroxy-dodecanoyl-ACP  (cytosol)

97. 11-methyl-3-hydroxy-dodecanoyl-ACP hydro-lyase, EC 4.2.1.0
   11-methyl-3-hydroxy-dodecanoyl-ACP => H2O + 11-methyl-trans-dodec-2-enoyl-ACP  (cytosol)

98. 11-methyl-trans-dodec-2-enoyl-ACP:NADP+ oxidoreductase (A-specific), EC 1.3.1.0
   NADPH + H+ + 11-methyl-trans-dodec-2-enoyl-ACP => NADP + 11-methyl-dodecanoyl-ACP  (cytosol)

99. 11-methyl-dodecanoyl-ACP:malonyl-[acyl-carrier-protein] C-acyltransferase (decarboxylating), EC 2.3.1.0
   Malonyl-acyl-carrierprotein- + 11-methyl-dodecanoyl-ACP => CO2 + ACP + 13-methyl-3-oxo-tetra-decanoyl-ACP  (cytosol)
   Genes: 1715181_._3_._peg_._885 and 1715181_._3_._peg_._890

100. 13-methyl-3-oxo-tetra-decanoyl-ACP:NADP+ oxidoreductase, EC 1.1.1.0
   NADPH + H+ + 13-methyl-3-oxo-tetra-decanoyl-ACP => NADP + 13-methyl-3-hydroxy-tetra-decanoyl-ACP  (cytosol)

101. 13-methyl-3-hydroxy-tetra-decanoyl-ACP hydro-lyase, EC 4.2.1.0
   13-methyl-3-hydroxy-tetra-decanoyl-ACP => H2O + 13-methyl-trans-tetra-dec-2-enoyl-ACP  (cytosol)

102. 13-methyl-trans-tetra-dec-2-enoyl-ACP:NADP+ oxidoreductase (A-specific), EC 1.3.1.0
   NADPH + H+ + 13-methyl-trans-tetra-dec-2-enoyl-ACP => NADP + 13-methyl-tetra-decanoyl-ACP  (cytosol)

103. 13-methyl-tetra-decanoyl-ACP:malonyl-[acyl-carrier-protein] C-acyltransferase (decarboxylating), EC 2.3.1.0
   Malonyl-acyl-carrierprotein- + 13-methyl-tetra-decanoyl-ACP => CO2 + ACP + 15-methyl-3-oxo-hexa-decanoyl-ACP  (cytosol)
   Genes: 1715181_._3_._peg_._885 and 1715181_._3_._peg_._890

104. 15-methyl-3-oxo-hexa-decanoyl-ACP:NADP+ oxidoreductase, EC 1.1.1.0
   NADPH + H+ + 15-methyl-3-oxo-hexa-decanoyl-ACP => NADP + 15-methyl-3-hydroxy-hexa-decanoyl-ACP  (cytosol)

105. 15-methyl-3-hydroxy-hexa-decanoyl-ACP hydro-lyase, EC 4.2.1.0
   15-methyl-3-hydroxy-hexa-decanoyl-ACP => H2O + 15-methyl-trans-hexa-dec-2-enoyl-ACP  (cytosol)

106. 15-methyl-trans-hexa-dec-2-enoyl-ACP:NADP+ oxidoreductase (A-specific), EC 1.3.1.0
   NADPH + H+ + 15-methyl-trans-hexa-dec-2-enoyl-ACP => NADP + 15-methyl-hexa-decanoyl-ACP  (cytosol)

107. 4-methyl-3-oxo-hexanoyl-ACP:NADP+ oxidoreductase, EC 1.1.1.0
   NADPH + H+ + 4-methyl-3-oxo-hexanoyl-ACP => NADP + 4-methyl-3-hydroxy-hexanoyl-ACP  (cytosol)

108. 4-methyl-3-hydroxy-hexanoyl-ACP hydro-lyase, EC 4.2.1.0
   4-methyl-3-hydroxy-hexanoyl-ACP => H2O + 4-methyl-trans-hex-2-enoyl-ACP  (cytosol)

109. 4-methyl-trans-hex-2-enoyl-ACP:NADP+ oxidoreductase (A-specific), EC 1.3.1.0
   NADPH + H+ + 4-methyl-trans-hex-2-enoyl-ACP => NADP + 4-methyl-hexanoyl-ACP  (cytosol)

110. 4-methyl-hexanoyl-ACP:malonyl-[acyl-carrier-protein] C-acyltransferase (decarboxylating), EC 2.3.1.0
   Malonyl-acyl-carrierprotein- + 4-methyl-hexanoyl-ACP => CO2 + ACP + 6-methyl-3-oxo-octanoyl-ACP  (cytosol)
   Genes: 1715181_._3_._peg_._885 and 1715181_._3_._peg_._890

111. 6-methyl-3-oxo-octanoyl-ACP:NADP+ oxidoreductase, EC 1.1.1.0
   NADPH + H+ + 6-methyl-3-oxo-octanoyl-ACP => NADP + 6-methyl-3-hydroxy-octanoyl-ACP  (cytosol)

112. 6-methyl-3-hydroxy-octanoyl-ACP hydro-lyase, EC 4.2.1.0
   6-methyl-3-hydroxy-octanoyl-ACP => H2O + 6-methyl-trans-oct-2-enoyl-ACP  (cytosol)

113. 6-methyl-trans-oct-2-enoyl-ACP:NADP+ oxidoreductase (A-specific), EC 1.3.1.0
   NADPH + H+ + 6-methyl-trans-oct-2-enoyl-ACP => NADP + 6-methyl-octanoyl-ACP  (cytosol)

114. 6-methyl-octanoyl-ACP:malonyl-[acyl-carrier-protein] C-acyltransferase (decarboxylating), EC 2.3.1.0
   Malonyl-acyl-carrierprotein- + 6-methyl-octanoyl-ACP => CO2 + ACP + 8-methyl-3-oxo-decanoyl-ACP  (cytosol)
   Genes: 1715181_._3_._peg_._885 and 1715181_._3_._peg_._890

115. 8-methyl-3-oxo-decanoyl-ACP:NADP+ oxidoreductase, EC 1.1.1.0
   NADPH + H+ + 8-methyl-3-oxo-decanoyl-ACP => NADP + 8-methyl-3-hydroxy-decanoyl-ACP  (cytosol)

116. 8-methyl-3-hydroxy-decanoyl-ACP hydro-lyase, EC 4.2.1.0
   8-methyl-3-hydroxy-decanoyl-ACP => H2O + 8-methyl-trans-dec-2-enoyl-ACP  (cytosol)

117. 8-methyl-trans-dec-2-enoyl-ACP:NADP+ oxidoreductase (A-specific), EC 1.3.1.0
   NADPH + H+ + 8-methyl-trans-dec-2-enoyl-ACP => NADP + 8-methyl-decanoyl-ACP  (cytosol)

118. 8-methyl-decanoyl-ACP:malonyl-[acyl-carrier-protein] C-acyltransferase (decarboxylating), EC 2.3.1.0
   Malonyl-acyl-carrierprotein- + 8-methyl-decanoyl-ACP => CO2 + ACP + 10-methyl-3-oxo-dodecanoyl-ACP  (cytosol)
   Genes: 1715181_._3_._peg_._885 and 1715181_._3_._peg_._890

119. 10-methyl-3-oxo-dodecanoyl-ACP:NADP+ oxidoreductase, EC 1.1.1.0
   NADPH + H+ + 10-methyl-3-oxo-dodecanoyl-ACP => NADP + 10-methyl-3-hydroxy-dodecanoyl-ACP  (cytosol)

120. 10-methyl-3-hydroxy-dodecanoyl-ACP hydro-lyase, EC 4.2.1.0
   10-methyl-3-hydroxy-dodecanoyl-ACP => H2O + 10-methyl-trans-dodec-2-enoyl-ACP  (cytosol)

121. 10-methyl-trans-dodec-2-enoyl-ACP:NADP+ oxidoreductase (A-specific), EC 1.3.1.0
   NADPH + H+ + 10-methyl-trans-dodec-2-enoyl-ACP => NADP + 10-methyl-dodecanoyl-ACP  (cytosol)

122. 10-methyl-dodecanoyl-ACP:malonyl-[acyl-carrier-protein] C-acyltransferase (decarboxylating), EC 2.3.1.0
   Malonyl-acyl-carrierprotein- + 10-methyl-dodecanoyl-ACP => CO2 + ACP + 12-methyl-3-oxo-tetra-decanoyl-ACP  (cytosol)
   Genes: 1715181_._3_._peg_._885 and 1715181_._3_._peg_._890

123. 12-methyl-3-oxo-tetra-decanoyl-ACP:NADP+ oxidoreductase, EC 1.1.1.0
   NADPH + H+ + 12-methyl-3-oxo-tetra-decanoyl-ACP => NADP + 12-methyl-3-hydroxy-tetra-decanoyl-ACP  (cytosol)

124. 12-methyl-3-hydroxy-tetra-decanoyl-ACP hydro-lyase, EC 4.2.1.0
   12-methyl-3-hydroxy-tetra-decanoyl-ACP => H2O + 12-methyl-trans-tetra-dec-2-enoyl-ACP  (cytosol)

125. 12-methyl-trans-tetra-dec-2-enoyl-ACP:NADP+ oxidoreductase (A-specific), EC 1.3.1.0
   NADPH + H+ + 12-methyl-trans-tetra-dec-2-enoyl-ACP => NADP + 12-methyl-tetra-decanoyl-ACP  (cytosol)

126. 12-methyl-tetra-decanoyl-ACP:malonyl-[acyl-carrier-protein] C-acyltransferase (decarboxylating), EC 2.3.1.0
   Malonyl-acyl-carrierprotein- + 12-methyl-tetra-decanoyl-ACP => CO2 + ACP + 14-methyl-3-oxo-hexa-decanoyl-ACP  (cytosol)
   Genes: 1715181_._3_._peg_._885 and 1715181_._3_._peg_._890

127. 14-methyl-3-oxo-hexa-decanoyl-ACP:NADP+ oxidoreductase, EC 1.1.1.0
   NADPH + H+ + 14-methyl-3-oxo-hexa-decanoyl-ACP => NADP + 14-methyl-3-hydroxy-hexa-decanoyl-ACP  (cytosol)

128. 14-methyl-3-hydroxy-hexa-decanoyl-ACP hydro-lyase, EC 4.2.1.0
   14-methyl-3-hydroxy-hexa-decanoyl-ACP => H2O + 14-methyl-trans-hexa-dec-2-enoyl-ACP  (cytosol)

129. 14-methyl-trans-hexa-dec-2-enoyl-ACP:NADP+ oxidoreductase (A-specific), EC 1.3.1.0
   NADPH + H+ + 14-methyl-trans-hexa-dec-2-enoyl-ACP => NADP + 14-methyl-hexa-decanoyl-ACP  (cytosol)

130. DNA replication
   => DNA replication  (cytosol)
   Genes: (1715181_._3_._peg_._1182 or 1715181_._3_._peg_._1184 or 1715181_._3_._peg_._2586) and 1715181_._3_._peg_._1186 and 1715181_._3_._peg_._1187 and 1715181_._3_._peg_._1190 and 1715181_._3_._peg_._1191 and 1715181_._3_._peg_._1902 and 1715181_._3_._peg_._2045 and 1715181_._3_._peg_._2066 and 1715181_._3_._peg_._2152 and 1715181_._3_._peg_._2252 and 1715181_._3_._peg_._2253 and 1715181_._3_._peg_._2261 and 1715181_._3_._peg_._2282 and 1715181_._3_._peg_._2292 and 1715181_._3_._peg_._2293 and 1715181_._3_._peg_._2300 and 1715181_._3_._peg_._2335 and 1715181_._3_._peg_._344 and 1715181_._3_._peg_._350

131. ATP:guanidinoethyyl-methyl-phosphate phosphotransferase, EC 2.7.3.7
   ATP + Guanidinoethyl methyl phosphate <=> ADP + H+ + N'-Phosphoguanidinoethyl methyl phosphate  (cytosol)
   Genes: 1715181_._3_._peg_._1816

132. ATP:D-ribose-5-phosphate 1-phosphotransferase, EC 2.7.1.18
   ATP + H+ + ribose-5-phosphate <=> ADP + Ribose 1,5-bisphosphate  (cytosol)
   Genes: 1715181_._3_._peg_._2514

133. isopentadecanoyl-lipoteichoic acid synthesis (n=24), linked, glucose substituted, EC 2.4.1.52
   24 UDP-glucose + Isopentadecanoyllipoteichoic acid (n=24), linked, unsubstituted <=> 24 UDP + Isopentadecanoyllipoteichoic acid (n=24), linked, glucose substituted  (cytosol)
   Genes: 1715181_._3_._peg_._243 or 1715181_._3_._peg_._244 or 1715181_._3_._peg_._576 or 1715181_._3_._peg_._577

134. rxn03463, EC 2.4.99.8
   CMP-N-acetylneuraminate + GT1a <=> CMP + H+ + GQ1  (cytosol)
   Genes: 1715181_._3_._peg_._2075

135. Acylneuraminyl hydrolase, EC 3.2.1.18
   Neu5Ac + GT1b <=> H2O + GQ1  (cytosol)
   Genes: 1715181_._3_._peg_._2731 or 1715181_._3_._peg_._93

136. Lactose galactohydrolase, EC 3.2.1.108, 3.2.1.23
   H2O + LACT <=> D-Glucose + Galactose  (cytosol)
   Genes: 1715181_._3_._peg_._238 or 1715181_._3_._peg_._238

137. Maltodextrin glucosidase (maltopentaose)
   H2O + Maltopentaose <=> D-Glucose + Maltotetraose  (cytosol)
   Genes: 1715181_._3_._peg_._1721

138. D-Glucose-1-phosphate:D-glucose-1-phosphate 6-phosphotransferase, EC 2.7.1.41
   2 H+ + 2 Glucose-1-phosphate <=> D-Glucose + D-glucose-1,6-biphosphate  (cytosol)
   Genes: 1715181_._3_._peg_._1135 or 1715181_._3_._peg_._1706

139. Maltodextrin glucosidase (maltohexaose)
   H2O + Maltohexaose <=> D-Glucose + Maltopentaose  (cytosol)
   Genes: 1715181_._3_._peg_._1721

140. Maltodextrin glucosidase (maltotetraose)
   H2O + Maltotetraose <=> D-Glucose + Amylotriose  (cytosol)
   Genes: 1715181_._3_._peg_._1721

141. D-glucose aldose-ketose-isomerase, EC 5.3.1.5
   D-Glucose <=> D-Fructose  (cytosol)
   Genes: 1715181_._3_._peg_._2545 or 1715181_._3_._peg_._2612

142. Maltodextrin glucosidase (maltoheptaose)
   H2O + Maltoheptaose <=> D-Glucose + Maltohexaose  (cytosol)
   Genes: 1715181_._3_._peg_._1721

143. beta-glucosidase (methyl-alpha-D-glucoside), EC 3.2.1.21
   H2O + alpha-Methyl-D-glucoside <=> D-Glucose + Methanol  (cytosol)
   Genes: 1715181_._3_._peg_._2731 or 1715181_._3_._peg_._93

144. beta-glucosidase, EC 3.2.1.21
   H2O + beta-Methylglucoside <=> D-Glucose + Methanol  (cytosol)
   Genes: 1715181_._3_._peg_._2731 or 1715181_._3_._peg_._93

145. Gal-beta1->3GalNAc-beta1->4Gal-beta1->4Glc-beta1->1'Cer galactohydrolase, EC 3.2.1.23
   H2O + GA1 <=> Galactose + GA2  (cytosol)
   Genes: 1715181_._3_._peg_._238

146. rxn06752, EC 3.2.1.18
   H2O + GM2 <=> Neu5Ac + GA2  (cytosol)
   Genes: 1715181_._3_._peg_._2731 or 1715181_._3_._peg_._93

147. rxn06394, EC 3.2.1.18
   Neu5Ac + LacCer <=> H2O + GM3  (cytosol)
   Genes: 1715181_._3_._peg_._2731 or 1715181_._3_._peg_._93

148. rxn03467, EC 3.2.1.18
   H2O + GT1b <=> Neu5Ac + GD1b  (cytosol)
   Genes: 1715181_._3_._peg_._2731 or 1715181_._3_._peg_._93

149. rxn06760, EC 3.2.1.18
   Neu5Ac + GM1 <=> H2O + GD1a  (cytosol)
   Genes: 1715181_._3_._peg_._2731 or 1715181_._3_._peg_._93

150. rxn03185, EC 2.4.99.8
   CMP-N-acetylneuraminate + GD1a <=> CMP + H+ + GT1b  (cytosol)
   Genes: 1715181_._3_._peg_._2075

151. rxn06759, EC 2.4.99.8
   CMP-N-acetylneuraminate + GM1 <=> CMP + H+ + GD1b  (cytosol)
   Genes: 1715181_._3_._peg_._2075

152. ATP:nucleoside-phosphate phosphotransferase, EC 2.7.4.4
   ATP + Nucleoside phosphate <=> ADP + NDP  (cytosol)
   Genes: 1715181_._3_._peg_._2069